ME_matrix_GlcAer_WT (opencobra/cobratoolbox): Reactions with no subsystem (part 99 of 494)
Organism: an organism or community that the file does not name
61636 reactions.

- 23791 EF-G.GTP + 1702 EF-Tu.GTP.ala1-tRNA + 888 EF-Tu.GTP.ala2-tRNA + 1813 EF-Tu.GTP.arg1-tRNA + 37 EF-Tu.GTP.argX-tRNA + 666 EF-Tu.GTP.asn1-tRNA + 1850 EF-Tu.GTP.asp1-tRNA + 259 EF-Tu.GTP.cysT-tRNA + 444 EF-Tu.GTP.gln1-tRNA + 333 EF-Tu.GTP.gln2-tRNA + 1924 EF-Tu.GTP.glu1-tRNA + 1295 EF-Tu.GTP.gly1-tRNA + 74 EF-Tu.GTP.glyU-tRNA + 592 EF-Tu.GTP.hisR-tRNA + 1480 EF-Tu.GTP.ile1-tRNA + 1295 EF-Tu.GTP.leu1-tRNA + 148 EF-Tu.GTP.leu2-tRNA + 555 EF-Tu.GTP.leuU-tRNA + 74 EF-Tu.GTP.leuW-tRNA + 111 EF-Tu.GTP.leuZ-tRNA + 1184 EF-Tu.GTP.lys1-tRNA + 518 EF-Tu.GTP.met1-tRNA + 1073 EF-Tu.GTP.phe1-tRNA + 518 EF-Tu.GTP.pro1-tRNA + 333 EF-Tu.GTP.pro2-tRNA + 37 EF-Tu.GTP.proL-tRNA + 259 EF-Tu.GTP.proM-tRNA + 148 EF-Tu.GTP.ser1-tRNA + 111 EF-Tu.GTP.ser2-tRNA + 37 EF-Tu.GTP.ser3-tRNA + 74 EF-Tu.GTP.serT-tRNA + 407 EF-Tu.GTP.serV-tRNA + 481 EF-Tu.GTP.thr1-tRNA + 370 EF-Tu.GTP.thr2-tRNA + 222 EF-Tu.GTP.thr3-tRNA + 111 EF-Tu.GTP.thrU-tRNA + 333 EF-Tu.GTP.trpT-tRNA + 407 EF-Tu.GTP.tyr1-tRNA + 592 EF-Tu.GTP.val1-tRNA + 518 EF-Tu.GTP.val2-tRNA + 518 EF-Tu.GTP.val3-tRNA + 118955 mg2 + rib_ini_b1286_37 -> rib_70_elo1_b1286_37_cplx. tl_elo_b1286_37_rib1, no gene assigned.
- 23754 H2O + rib_70_elo1_b1286_37_cplx -> 23754 EF-G.GDP + 23754 EF-Tu.GDP + 1665 ala1_tRNA + 888 ala2_tRNA + 1813 arg1_tRNA + 37 argX_tRNA + 666 asn1_tRNA + 1850 asp1_tRNA + 259 cysT_tRNA + 37 fmet_tRNA + 444 gln1_tRNA + 333 gln2_tRNA + 1924 glu1_tRNA + 1295 gly1_tRNA + 74 glyU_tRNA + 47508 H+ + 592 hisR_tRNA + 1480 ile1_tRNA + 1295 leu1_tRNA + 148 leu2_tRNA + 555 leuU_tRNA + 74 leuW_tRNA + 111 leuZ_tRNA + 1184 lys1_tRNA + 518 met1_tRNA + 118955 mg2 + 1073 phe1_tRNA + 47508 Phosphate + 518 pro1_tRNA + 333 pro2_tRNA + 37 proL_tRNA + 259 proM_tRNA + rib_70_elo2_b1286_37_cplx + 148 ser1_tRNA + 111 ser2_tRNA + 37 ser3_tRNA + 74 serT_tRNA + 407 serV_tRNA + 481 thr1_tRNA + 370 thr2_tRNA + 222 thr3_tRNA + 111 thrU_tRNA + 333 trpT_tRNA + 407 tyr1_tRNA + 592 val1_tRNA + 518 val2_tRNA + 518 val3_tRNA. tl_elo_b1286_37_rib2, no gene assigned.
- 3915 EF-G.GTP + 375 EF-Tu.GTP.ala1-tRNA + 165 EF-Tu.GTP.ala2-tRNA + 180 EF-Tu.GTP.arg1-tRNA + 150 EF-Tu.GTP.asn1-tRNA + 210 EF-Tu.GTP.asp1-tRNA + 60 EF-Tu.GTP.cysT-tRNA + 60 EF-Tu.GTP.gln1-tRNA + 15 EF-Tu.GTP.gln2-tRNA + 225 EF-Tu.GTP.glu1-tRNA + 345 EF-Tu.GTP.gly1-tRNA + 15 EF-Tu.GTP.glyT-tRNA + 15 EF-Tu.GTP.glyU-tRNA + 75 EF-Tu.GTP.hisR-tRNA + 240 EF-Tu.GTP.ile1-tRNA + 225 EF-Tu.GTP.leu1-tRNA + 15 EF-Tu.GTP.leu2-tRNA + 75 EF-Tu.GTP.leuU-tRNA + 15 EF-Tu.GTP.leuW-tRNA + 180 EF-Tu.GTP.lys1-tRNA + 135 EF-Tu.GTP.met1-tRNA + 180 EF-Tu.GTP.phe1-tRNA + 90 EF-Tu.GTP.pro1-tRNA + 15 EF-Tu.GTP.pro2-tRNA + 120 EF-Tu.GTP.ser1-tRNA + 105 EF-Tu.GTP.ser2-tRNA + 75 EF-Tu.GTP.serV-tRNA + 105 EF-Tu.GTP.thr1-tRNA + 30 EF-Tu.GTP.thr2-tRNA + 15 EF-Tu.GTP.trpT-tRNA + 105 EF-Tu.GTP.tyr1-tRNA + 105 EF-Tu.GTP.val1-tRNA + 15 EF-Tu.GTP.val2-tRNA + 180 EF-Tu.GTP.val3-tRNA + 19575 mg2 + rib_ini_b1288_15 -> rib_70_elo1_b1288_15_cplx. tl_elo_b1288_15_rib1, no gene assigned.
- 3900 H2O + rib_70_elo1_b1288_15_cplx -> 3900 EF-G.GDP + 3900 EF-Tu.GDP + 375 ala1_tRNA + 165 ala2_tRNA + 180 arg1_tRNA + 150 asn1_tRNA + 210 asp1_tRNA + 60 cysT_tRNA + 15 fmet_tRNA + 60 gln1_tRNA + 15 gln2_tRNA + 225 glu1_tRNA + 345 gly1_tRNA + 15 glyT_tRNA + 15 glyU_tRNA + 7800 H+ + 75 hisR_tRNA + 240 ile1_tRNA + 225 leu1_tRNA + 15 leu2_tRNA + 75 leuU_tRNA + 15 leuW_tRNA + 165 lys1_tRNA + 135 met1_tRNA + 19575 mg2 + 180 phe1_tRNA + 7800 Phosphate + 90 pro1_tRNA + 15 pro2_tRNA + rib_70_elo2_b1288_15_cplx + 120 ser1_tRNA + 105 ser2_tRNA + 75 serV_tRNA + 105 thr1_tRNA + 30 thr2_tRNA + 15 trpT_tRNA + 105 tyr1_tRNA + 105 val1_tRNA + 15 val2_tRNA + 180 val3_tRNA. tl_elo_b1288_15_rib2, no gene assigned.
- 261 EF-G.GTP + 25 EF-Tu.GTP.ala1-tRNA + 11 EF-Tu.GTP.ala2-tRNA + 12 EF-Tu.GTP.arg1-tRNA + 10 EF-Tu.GTP.asn1-tRNA + 14 EF-Tu.GTP.asp1-tRNA + 4 EF-Tu.GTP.cysT-tRNA + 4 EF-Tu.GTP.gln1-tRNA + EF-Tu.GTP.gln2-tRNA + 15 EF-Tu.GTP.glu1-tRNA + 23 EF-Tu.GTP.gly1-tRNA + EF-Tu.GTP.glyT-tRNA + EF-Tu.GTP.glyU-tRNA + 5 EF-Tu.GTP.hisR-tRNA + 16 EF-Tu.GTP.ile1-tRNA + 15 EF-Tu.GTP.leu1-tRNA + EF-Tu.GTP.leu2-tRNA + 5 EF-Tu.GTP.leuU-tRNA + EF-Tu.GTP.leuW-tRNA + 12 EF-Tu.GTP.lys1-tRNA + 9 EF-Tu.GTP.met1-tRNA + 12 EF-Tu.GTP.phe1-tRNA + 6 EF-Tu.GTP.pro1-tRNA + EF-Tu.GTP.pro2-tRNA + 8 EF-Tu.GTP.ser1-tRNA + 7 EF-Tu.GTP.ser2-tRNA + 5 EF-Tu.GTP.serV-tRNA + 7 EF-Tu.GTP.thr1-tRNA + 2 EF-Tu.GTP.thr2-tRNA + EF-Tu.GTP.trpT-tRNA + 7 EF-Tu.GTP.tyr1-tRNA + 7 EF-Tu.GTP.val1-tRNA + EF-Tu.GTP.val2-tRNA + 12 EF-Tu.GTP.val3-tRNA + 1305 mg2 + rib_ini_b1288_1 -> rib_70_elo1_b1288_1_cplx. tl_elo_b1288_1_rib1, no gene assigned.
- 260 H2O + rib_70_elo1_b1288_1_cplx -> 260 EF-G.GDP + 260 EF-Tu.GDP + 25 ala1_tRNA + 11 ala2_tRNA + 12 arg1_tRNA + 10 asn1_tRNA + 14 asp1_tRNA + 4 cysT_tRNA + fmet_tRNA + 4 gln1_tRNA + gln2_tRNA + 15 glu1_tRNA + 23 gly1_tRNA + glyT_tRNA + glyU_tRNA + 520 H+ + 5 hisR_tRNA + 16 ile1_tRNA + 15 leu1_tRNA + leu2_tRNA + 5 leuU_tRNA + leuW_tRNA + 11 lys1_tRNA + 9 met1_tRNA + 1305 mg2 + 12 phe1_tRNA + 520 Phosphate + 6 pro1_tRNA + pro2_tRNA + rib_70_elo2_b1288_1_cplx + 8 ser1_tRNA + 7 ser2_tRNA + 5 serV_tRNA + 7 thr1_tRNA + 2 thr2_tRNA + trpT_tRNA + 7 tyr1_tRNA + 7 val1_tRNA + val2_tRNA + 12 val3_tRNA. tl_elo_b1288_1_rib2, no gene assigned.
- 1827 EF-G.GTP + 175 EF-Tu.GTP.ala1-tRNA + 77 EF-Tu.GTP.ala2-tRNA + 84 EF-Tu.GTP.arg1-tRNA + 70 EF-Tu.GTP.asn1-tRNA + 98 EF-Tu.GTP.asp1-tRNA + 28 EF-Tu.GTP.cysT-tRNA + 28 EF-Tu.GTP.gln1-tRNA + 7 EF-Tu.GTP.gln2-tRNA + 105 EF-Tu.GTP.glu1-tRNA + 161 EF-Tu.GTP.gly1-tRNA + 7 EF-Tu.GTP.glyT-tRNA + 7 EF-Tu.GTP.glyU-tRNA + 35 EF-Tu.GTP.hisR-tRNA + 112 EF-Tu.GTP.ile1-tRNA + 105 EF-Tu.GTP.leu1-tRNA + 7 EF-Tu.GTP.leu2-tRNA + 35 EF-Tu.GTP.leuU-tRNA + 7 EF-Tu.GTP.leuW-tRNA + 84 EF-Tu.GTP.lys1-tRNA + 63 EF-Tu.GTP.met1-tRNA + 84 EF-Tu.GTP.phe1-tRNA + 42 EF-Tu.GTP.pro1-tRNA + 7 EF-Tu.GTP.pro2-tRNA + 56 EF-Tu.GTP.ser1-tRNA + 49 EF-Tu.GTP.ser2-tRNA + 35 EF-Tu.GTP.serV-tRNA + 49 EF-Tu.GTP.thr1-tRNA + 14 EF-Tu.GTP.thr2-tRNA + 7 EF-Tu.GTP.trpT-tRNA + 49 EF-Tu.GTP.tyr1-tRNA + 49 EF-Tu.GTP.val1-tRNA + 7 EF-Tu.GTP.val2-tRNA + 84 EF-Tu.GTP.val3-tRNA + 9135 mg2 + rib_ini_b1288_7 -> rib_70_elo1_b1288_7_cplx. tl_elo_b1288_7_rib1, no gene assigned.
- 1820 H2O + rib_70_elo1_b1288_7_cplx -> 1820 EF-G.GDP + 1820 EF-Tu.GDP + 175 ala1_tRNA + 77 ala2_tRNA + 84 arg1_tRNA + 70 asn1_tRNA + 98 asp1_tRNA + 28 cysT_tRNA + 7 fmet_tRNA + 28 gln1_tRNA + 7 gln2_tRNA + 105 glu1_tRNA + 161 gly1_tRNA + 7 glyT_tRNA + 7 glyU_tRNA + 3640 H+ + 35 hisR_tRNA + 112 ile1_tRNA + 105 leu1_tRNA + 7 leu2_tRNA + 35 leuU_tRNA + 7 leuW_tRNA + 77 lys1_tRNA + 63 met1_tRNA + 9135 mg2 + 84 phe1_tRNA + 3640 Phosphate + 42 pro1_tRNA + 7 pro2_tRNA + rib_70_elo2_b1288_7_cplx + 56 ser1_tRNA + 49 ser2_tRNA + 35 serV_tRNA + 49 thr1_tRNA + 14 thr2_tRNA + 7 trpT_tRNA + 49 tyr1_tRNA + 49 val1_tRNA + 7 val2_tRNA + 84 val3_tRNA. tl_elo_b1288_7_rib2, no gene assigned.
- 4005 EF-G.GTP + 195 EF-Tu.GTP.ala1-tRNA + 45 EF-Tu.GTP.ala2-tRNA + 315 EF-Tu.GTP.arg1-tRNA + 30 EF-Tu.GTP.argX-tRNA + 75 EF-Tu.GTP.asn1-tRNA + 195 EF-Tu.GTP.asp1-tRNA + 195 EF-Tu.GTP.gln1-tRNA + 45 EF-Tu.GTP.gln2-tRNA + 255 EF-Tu.GTP.glu1-tRNA + 195 EF-Tu.GTP.gly1-tRNA + 45 EF-Tu.GTP.glyT-tRNA + 15 EF-Tu.GTP.glyU-tRNA + 135 EF-Tu.GTP.hisR-tRNA + 270 EF-Tu.GTP.ile1-tRNA + 30 EF-Tu.GTP.ile2-tRNA + 300 EF-Tu.GTP.leu1-tRNA + 105 EF-Tu.GTP.leu2-tRNA + 45 EF-Tu.GTP.leuU-tRNA + 30 EF-Tu.GTP.leuW-tRNA + 45 EF-Tu.GTP.leuZ-tRNA + 165 EF-Tu.GTP.lys1-tRNA + 180 EF-Tu.GTP.met1-tRNA + 120 EF-Tu.GTP.phe1-tRNA + 60 EF-Tu.GTP.pro1-tRNA + 30 EF-Tu.GTP.pro2-tRNA + 45 EF-Tu.GTP.proL-tRNA + 45 EF-Tu.GTP.proM-tRNA + 30 EF-Tu.GTP.ser1-tRNA + 120 EF-Tu.GTP.ser3-tRNA + 15 EF-Tu.GTP.serT-tRNA + 105 EF-Tu.GTP.serV-tRNA + 120 EF-Tu.GTP.thr1-tRNA + 90 EF-Tu.GTP.thr3-tRNA + 15 EF-Tu.GTP.thrU-tRNA + 30 EF-Tu.GTP.trpT-tRNA + 90 EF-Tu.GTP.tyr1-tRNA + 90 EF-Tu.GTP.val1-tRNA + 45 EF-Tu.GTP.val2-tRNA + 45 EF-Tu.GTP.val3-tRNA + 20025 mg2 + rib_ini_b1290_15 -> rib_70_elo1_b1290_15_cplx. tl_elo_b1290_15_rib1, no gene assigned.
- 3990 H2O + rib_70_elo1_b1290_15_cplx -> 3990 EF-G.GDP + 3990 EF-Tu.GDP + 195 ala1_tRNA + 45 ala2_tRNA + 300 arg1_tRNA + 30 argX_tRNA + 75 asn1_tRNA + 195 asp1_tRNA + 15 fmet_tRNA + 195 gln1_tRNA + 45 gln2_tRNA + 255 glu1_tRNA + 195 gly1_tRNA + 45 glyT_tRNA + 15 glyU_tRNA + 7980 H+ + 135 hisR_tRNA + 270 ile1_tRNA + 30 ile2_tRNA + 300 leu1_tRNA + 105 leu2_tRNA + 45 leuU_tRNA + 30 leuW_tRNA + 45 leuZ_tRNA + 165 lys1_tRNA + 180 met1_tRNA + 20025 mg2 + 120 phe1_tRNA + 7980 Phosphate + 60 pro1_tRNA + 30 pro2_tRNA + 45 proL_tRNA + 45 proM_tRNA + rib_70_elo2_b1290_15_cplx + 30 ser1_tRNA + 120 ser3_tRNA + 15 serT_tRNA + 105 serV_tRNA + 120 thr1_tRNA + 90 thr3_tRNA + 15 thrU_tRNA + 30 trpT_tRNA + 90 tyr1_tRNA + 90 val1_tRNA + 45 val2_tRNA + 45 val3_tRNA. tl_elo_b1290_15_rib2, no gene assigned.
- 267 EF-G.GTP + 13 EF-Tu.GTP.ala1-tRNA + 3 EF-Tu.GTP.ala2-tRNA + 21 EF-Tu.GTP.arg1-tRNA + 2 EF-Tu.GTP.argX-tRNA + 5 EF-Tu.GTP.asn1-tRNA + 13 EF-Tu.GTP.asp1-tRNA + 13 EF-Tu.GTP.gln1-tRNA + 3 EF-Tu.GTP.gln2-tRNA + 17 EF-Tu.GTP.glu1-tRNA + 13 EF-Tu.GTP.gly1-tRNA + 3 EF-Tu.GTP.glyT-tRNA + EF-Tu.GTP.glyU-tRNA + 9 EF-Tu.GTP.hisR-tRNA + 18 EF-Tu.GTP.ile1-tRNA + 2 EF-Tu.GTP.ile2-tRNA + 20 EF-Tu.GTP.leu1-tRNA + 7 EF-Tu.GTP.leu2-tRNA + 3 EF-Tu.GTP.leuU-tRNA + 2 EF-Tu.GTP.leuW-tRNA + 3 EF-Tu.GTP.leuZ-tRNA + 11 EF-Tu.GTP.lys1-tRNA + 12 EF-Tu.GTP.met1-tRNA + 8 EF-Tu.GTP.phe1-tRNA + 4 EF-Tu.GTP.pro1-tRNA + 2 EF-Tu.GTP.pro2-tRNA + 3 EF-Tu.GTP.proL-tRNA + 3 EF-Tu.GTP.proM-tRNA + 2 EF-Tu.GTP.ser1-tRNA + 8 EF-Tu.GTP.ser3-tRNA + EF-Tu.GTP.serT-tRNA + 7 EF-Tu.GTP.serV-tRNA + 8 EF-Tu.GTP.thr1-tRNA + 6 EF-Tu.GTP.thr3-tRNA + EF-Tu.GTP.thrU-tRNA + 2 EF-Tu.GTP.trpT-tRNA + 6 EF-Tu.GTP.tyr1-tRNA + 6 EF-Tu.GTP.val1-tRNA + 3 EF-Tu.GTP.val2-tRNA + 3 EF-Tu.GTP.val3-tRNA + 1335 mg2 + rib_ini_b1290_1 -> rib_70_elo1_b1290_1_cplx. tl_elo_b1290_1_rib1, no gene assigned.
- 266 H2O + rib_70_elo1_b1290_1_cplx -> 266 EF-G.GDP + 266 EF-Tu.GDP + 13 ala1_tRNA + 3 ala2_tRNA + 20 arg1_tRNA + 2 argX_tRNA + 5 asn1_tRNA + 13 asp1_tRNA + fmet_tRNA + 13 gln1_tRNA + 3 gln2_tRNA + 17 glu1_tRNA + 13 gly1_tRNA + 3 glyT_tRNA + glyU_tRNA + 532 H+ + 9 hisR_tRNA + 18 ile1_tRNA + 2 ile2_tRNA + 20 leu1_tRNA + 7 leu2_tRNA + 3 leuU_tRNA + 2 leuW_tRNA + 3 leuZ_tRNA + 11 lys1_tRNA + 12 met1_tRNA + 1335 mg2 + 8 phe1_tRNA + 532 Phosphate + 4 pro1_tRNA + 2 pro2_tRNA + 3 proL_tRNA + 3 proM_tRNA + rib_70_elo2_b1290_1_cplx + 2 ser1_tRNA + 8 ser3_tRNA + serT_tRNA + 7 serV_tRNA + 8 thr1_tRNA + 6 thr3_tRNA + thrU_tRNA + 2 trpT_tRNA + 6 tyr1_tRNA + 6 val1_tRNA + 3 val2_tRNA + 3 val3_tRNA. tl_elo_b1290_1_rib2, no gene assigned.
- 1869 EF-G.GTP + 91 EF-Tu.GTP.ala1-tRNA + 21 EF-Tu.GTP.ala2-tRNA + 147 EF-Tu.GTP.arg1-tRNA + 14 EF-Tu.GTP.argX-tRNA + 35 EF-Tu.GTP.asn1-tRNA + 91 EF-Tu.GTP.asp1-tRNA + 91 EF-Tu.GTP.gln1-tRNA + 21 EF-Tu.GTP.gln2-tRNA + 119 EF-Tu.GTP.glu1-tRNA + 91 EF-Tu.GTP.gly1-tRNA + 21 EF-Tu.GTP.glyT-tRNA + 7 EF-Tu.GTP.glyU-tRNA + 63 EF-Tu.GTP.hisR-tRNA + 126 EF-Tu.GTP.ile1-tRNA + 14 EF-Tu.GTP.ile2-tRNA + 140 EF-Tu.GTP.leu1-tRNA + 49 EF-Tu.GTP.leu2-tRNA + 21 EF-Tu.GTP.leuU-tRNA + 14 EF-Tu.GTP.leuW-tRNA + 21 EF-Tu.GTP.leuZ-tRNA + 77 EF-Tu.GTP.lys1-tRNA + 84 EF-Tu.GTP.met1-tRNA + 56 EF-Tu.GTP.phe1-tRNA + 28 EF-Tu.GTP.pro1-tRNA + 14 EF-Tu.GTP.pro2-tRNA + 21 EF-Tu.GTP.proL-tRNA + 21 EF-Tu.GTP.proM-tRNA + 14 EF-Tu.GTP.ser1-tRNA + 56 EF-Tu.GTP.ser3-tRNA + 7 EF-Tu.GTP.serT-tRNA + 49 EF-Tu.GTP.serV-tRNA + 56 EF-Tu.GTP.thr1-tRNA + 42 EF-Tu.GTP.thr3-tRNA + 7 EF-Tu.GTP.thrU-tRNA + 14 EF-Tu.GTP.trpT-tRNA + 42 EF-Tu.GTP.tyr1-tRNA + 42 EF-Tu.GTP.val1-tRNA + 21 EF-Tu.GTP.val2-tRNA + 21 EF-Tu.GTP.val3-tRNA + 9345 mg2 + rib_ini_b1290_7 -> rib_70_elo1_b1290_7_cplx. tl_elo_b1290_7_rib1, no gene assigned.
- 1862 H2O + rib_70_elo1_b1290_7_cplx -> 1862 EF-G.GDP + 1862 EF-Tu.GDP + 91 ala1_tRNA + 21 ala2_tRNA + 140 arg1_tRNA + 14 argX_tRNA + 35 asn1_tRNA + 91 asp1_tRNA + 7 fmet_tRNA + 91 gln1_tRNA + 21 gln2_tRNA + 119 glu1_tRNA + 91 gly1_tRNA + 21 glyT_tRNA + 7 glyU_tRNA + 3724 H+ + 63 hisR_tRNA + 126 ile1_tRNA + 14 ile2_tRNA + 140 leu1_tRNA + 49 leu2_tRNA + 21 leuU_tRNA + 14 leuW_tRNA + 21 leuZ_tRNA + 77 lys1_tRNA + 84 met1_tRNA + 9345 mg2 + 56 phe1_tRNA + 3724 Phosphate + 28 pro1_tRNA + 14 pro2_tRNA + 21 proL_tRNA + 21 proM_tRNA + rib_70_elo2_b1290_7_cplx + 14 ser1_tRNA + 56 ser3_tRNA + 7 serT_tRNA + 49 serV_tRNA + 56 thr1_tRNA + 42 thr3_tRNA + 7 thrU_tRNA + 14 trpT_tRNA + 42 tyr1_tRNA + 42 val1_tRNA + 21 val2_tRNA + 21 val3_tRNA. tl_elo_b1290_7_rib2, no gene assigned.
- 6251 EF-G.GTP + 323 EF-Tu.GTP.ala1-tRNA + 95 EF-Tu.GTP.ala2-tRNA + 494 EF-Tu.GTP.arg1-tRNA + 38 EF-Tu.GTP.argX-tRNA + 266 EF-Tu.GTP.asn1-tRNA + 285 EF-Tu.GTP.asp1-tRNA + 152 EF-Tu.GTP.cysT-tRNA + 152 EF-Tu.GTP.gln1-tRNA + 152 EF-Tu.GTP.gln2-tRNA + 380 EF-Tu.GTP.glu1-tRNA + 285 EF-Tu.GTP.gly1-tRNA + 76 EF-Tu.GTP.glyU-tRNA + 171 EF-Tu.GTP.hisR-tRNA + 380 EF-Tu.GTP.ile1-tRNA + 38 EF-Tu.GTP.ile2-tRNA + 304 EF-Tu.GTP.leu1-tRNA + 133 EF-Tu.GTP.leu2-tRNA + 190 EF-Tu.GTP.leuU-tRNA + 76 EF-Tu.GTP.leuZ-tRNA + 304 EF-Tu.GTP.lys1-tRNA + 209 EF-Tu.GTP.met1-tRNA + 152 EF-Tu.GTP.phe1-tRNA + 152 EF-Tu.GTP.pro1-tRNA + 38 EF-Tu.GTP.pro2-tRNA + 38 EF-Tu.GTP.proL-tRNA + 152 EF-Tu.GTP.proM-tRNA + 57 EF-Tu.GTP.ser1-tRNA + 38 EF-Tu.GTP.ser3-tRNA + 38 EF-Tu.GTP.serT-tRNA + 171 EF-Tu.GTP.serV-tRNA + 209 EF-Tu.GTP.thr1-tRNA + 38 EF-Tu.GTP.thr2-tRNA + 95 EF-Tu.GTP.thr3-tRNA + 38 EF-Tu.GTP.thrU-tRNA + 133 EF-Tu.GTP.trpT-tRNA + 114 EF-Tu.GTP.tyr1-tRNA + 190 EF-Tu.GTP.val1-tRNA + 19 EF-Tu.GTP.val2-tRNA + 76 EF-Tu.GTP.val3-tRNA + 31255 mg2 + rib_ini_b1291_19 -> rib_70_elo1_b1291_19_cplx. tl_elo_b1291_19_rib1, no gene assigned.
- 6232 H2O + rib_70_elo1_b1291_19_cplx -> 6232 EF-G.GDP + 6232 EF-Tu.GDP + 323 ala1_tRNA + 95 ala2_tRNA + 494 arg1_tRNA + 38 argX_tRNA + 266 asn1_tRNA + 285 asp1_tRNA + 152 cysT_tRNA + 19 fmet_tRNA + 152 gln1_tRNA + 152 gln2_tRNA + 361 glu1_tRNA + 285 gly1_tRNA + 76 glyU_tRNA + 12464 H+ + 171 hisR_tRNA + 380 ile1_tRNA + 38 ile2_tRNA + 304 leu1_tRNA + 133 leu2_tRNA + 190 leuU_tRNA + 76 leuZ_tRNA + 304 lys1_tRNA + 209 met1_tRNA + 31255 mg2 + 152 phe1_tRNA + 12464 Phosphate + 152 pro1_tRNA + 38 pro2_tRNA + 38 proL_tRNA + 152 proM_tRNA + rib_70_elo2_b1291_19_cplx + 57 ser1_tRNA + 38 ser3_tRNA + 38 serT_tRNA + 171 serV_tRNA + 209 thr1_tRNA + 38 thr2_tRNA + 95 thr3_tRNA + 38 thrU_tRNA + 133 trpT_tRNA + 114 tyr1_tRNA + 190 val1_tRNA + 19 val2_tRNA + 76 val3_tRNA. tl_elo_b1291_19_rib2, no gene assigned.
- 329 EF-G.GTP + 17 EF-Tu.GTP.ala1-tRNA + 5 EF-Tu.GTP.ala2-tRNA + 26 EF-Tu.GTP.arg1-tRNA + 2 EF-Tu.GTP.argX-tRNA + 14 EF-Tu.GTP.asn1-tRNA + 15 EF-Tu.GTP.asp1-tRNA + 8 EF-Tu.GTP.cysT-tRNA + 8 EF-Tu.GTP.gln1-tRNA + 8 EF-Tu.GTP.gln2-tRNA + 20 EF-Tu.GTP.glu1-tRNA + 15 EF-Tu.GTP.gly1-tRNA + 4 EF-Tu.GTP.glyU-tRNA + 9 EF-Tu.GTP.hisR-tRNA + 20 EF-Tu.GTP.ile1-tRNA + 2 EF-Tu.GTP.ile2-tRNA + 16 EF-Tu.GTP.leu1-tRNA + 7 EF-Tu.GTP.leu2-tRNA + 10 EF-Tu.GTP.leuU-tRNA + 4 EF-Tu.GTP.leuZ-tRNA + 16 EF-Tu.GTP.lys1-tRNA + 11 EF-Tu.GTP.met1-tRNA + 8 EF-Tu.GTP.phe1-tRNA + 8 EF-Tu.GTP.pro1-tRNA + 2 EF-Tu.GTP.pro2-tRNA + 2 EF-Tu.GTP.proL-tRNA + 8 EF-Tu.GTP.proM-tRNA + 3 EF-Tu.GTP.ser1-tRNA + 2 EF-Tu.GTP.ser3-tRNA + 2 EF-Tu.GTP.serT-tRNA + 9 EF-Tu.GTP.serV-tRNA + 11 EF-Tu.GTP.thr1-tRNA + 2 EF-Tu.GTP.thr2-tRNA + 5 EF-Tu.GTP.thr3-tRNA + 2 EF-Tu.GTP.thrU-tRNA + 7 EF-Tu.GTP.trpT-tRNA + 6 EF-Tu.GTP.tyr1-tRNA + 10 EF-Tu.GTP.val1-tRNA + EF-Tu.GTP.val2-tRNA + 4 EF-Tu.GTP.val3-tRNA + 1645 mg2 + rib_ini_b1291_1 -> rib_70_elo1_b1291_1_cplx. tl_elo_b1291_1_rib1, no gene assigned.
- 328 H2O + rib_70_elo1_b1291_1_cplx -> 328 EF-G.GDP + 328 EF-Tu.GDP + 17 ala1_tRNA + 5 ala2_tRNA + 26 arg1_tRNA + 2 argX_tRNA + 14 asn1_tRNA + 15 asp1_tRNA + 8 cysT_tRNA + fmet_tRNA + 8 gln1_tRNA + 8 gln2_tRNA + 19 glu1_tRNA + 15 gly1_tRNA + 4 glyU_tRNA + 656 H+ + 9 hisR_tRNA + 20 ile1_tRNA + 2 ile2_tRNA + 16 leu1_tRNA + 7 leu2_tRNA + 10 leuU_tRNA + 4 leuZ_tRNA + 16 lys1_tRNA + 11 met1_tRNA + 1645 mg2 + 8 phe1_tRNA + 656 Phosphate + 8 pro1_tRNA + 2 pro2_tRNA + 2 proL_tRNA + 8 proM_tRNA + rib_70_elo2_b1291_1_cplx + 3 ser1_tRNA + 2 ser3_tRNA + 2 serT_tRNA + 9 serV_tRNA + 11 thr1_tRNA + 2 thr2_tRNA + 5 thr3_tRNA + 2 thrU_tRNA + 7 trpT_tRNA + 6 tyr1_tRNA + 10 val1_tRNA + val2_tRNA + 4 val3_tRNA. tl_elo_b1291_1_rib2, no gene assigned.
- 2961 EF-G.GTP + 153 EF-Tu.GTP.ala1-tRNA + 45 EF-Tu.GTP.ala2-tRNA + 234 EF-Tu.GTP.arg1-tRNA + 18 EF-Tu.GTP.argX-tRNA + 126 EF-Tu.GTP.asn1-tRNA + 135 EF-Tu.GTP.asp1-tRNA + 72 EF-Tu.GTP.cysT-tRNA + 72 EF-Tu.GTP.gln1-tRNA + 72 EF-Tu.GTP.gln2-tRNA + 180 EF-Tu.GTP.glu1-tRNA + 135 EF-Tu.GTP.gly1-tRNA + 36 EF-Tu.GTP.glyU-tRNA + 81 EF-Tu.GTP.hisR-tRNA + 180 EF-Tu.GTP.ile1-tRNA + 18 EF-Tu.GTP.ile2-tRNA + 144 EF-Tu.GTP.leu1-tRNA + 63 EF-Tu.GTP.leu2-tRNA + 90 EF-Tu.GTP.leuU-tRNA + 36 EF-Tu.GTP.leuZ-tRNA + 144 EF-Tu.GTP.lys1-tRNA + 99 EF-Tu.GTP.met1-tRNA + 72 EF-Tu.GTP.phe1-tRNA + 72 EF-Tu.GTP.pro1-tRNA + 18 EF-Tu.GTP.pro2-tRNA + 18 EF-Tu.GTP.proL-tRNA + 72 EF-Tu.GTP.proM-tRNA + 27 EF-Tu.GTP.ser1-tRNA + 18 EF-Tu.GTP.ser3-tRNA + 18 EF-Tu.GTP.serT-tRNA + 81 EF-Tu.GTP.serV-tRNA + 99 EF-Tu.GTP.thr1-tRNA + 18 EF-Tu.GTP.thr2-tRNA + 45 EF-Tu.GTP.thr3-tRNA + 18 EF-Tu.GTP.thrU-tRNA + 63 EF-Tu.GTP.trpT-tRNA + 54 EF-Tu.GTP.tyr1-tRNA + 90 EF-Tu.GTP.val1-tRNA + 9 EF-Tu.GTP.val2-tRNA + 36 EF-Tu.GTP.val3-tRNA + 14805 mg2 + rib_ini_b1291_9 -> rib_70_elo1_b1291_9_cplx. tl_elo_b1291_9_rib1, no gene assigned.
- 2952 H2O + rib_70_elo1_b1291_9_cplx -> 2952 EF-G.GDP + 2952 EF-Tu.GDP + 153 ala1_tRNA + 45 ala2_tRNA + 234 arg1_tRNA + 18 argX_tRNA + 126 asn1_tRNA + 135 asp1_tRNA + 72 cysT_tRNA + 9 fmet_tRNA + 72 gln1_tRNA + 72 gln2_tRNA + 171 glu1_tRNA + 135 gly1_tRNA + 36 glyU_tRNA + 5904 H+ + 81 hisR_tRNA + 180 ile1_tRNA + 18 ile2_tRNA + 144 leu1_tRNA + 63 leu2_tRNA + 90 leuU_tRNA + 36 leuZ_tRNA + 144 lys1_tRNA + 99 met1_tRNA + 14805 mg2 + 72 phe1_tRNA + 5904 Phosphate + 72 pro1_tRNA + 18 pro2_tRNA + 18 proL_tRNA + 72 proM_tRNA + rib_70_elo2_b1291_9_cplx + 27 ser1_tRNA + 18 ser3_tRNA + 18 serT_tRNA + 81 serV_tRNA + 99 thr1_tRNA + 18 thr2_tRNA + 45 thr3_tRNA + 18 thrU_tRNA + 63 trpT_tRNA + 54 tyr1_tRNA + 90 val1_tRNA + 9 val2_tRNA + 36 val3_tRNA. tl_elo_b1291_9_rib2, no gene assigned.
- 5015 EF-G.GTP + 476 EF-Tu.GTP.ala1-tRNA + 170 EF-Tu.GTP.ala2-tRNA + 221 EF-Tu.GTP.arg1-tRNA + 68 EF-Tu.GTP.asn1-tRNA + 221 EF-Tu.GTP.asp1-tRNA + 51 EF-Tu.GTP.cysT-tRNA + 17 EF-Tu.GTP.gln1-tRNA + 51 EF-Tu.GTP.gln2-tRNA + 153 EF-Tu.GTP.glu1-tRNA + 340 EF-Tu.GTP.gly1-tRNA + 68 EF-Tu.GTP.glyT-tRNA + 85 EF-Tu.GTP.glyU-tRNA + 68 EF-Tu.GTP.hisR-tRNA + 323 EF-Tu.GTP.ile1-tRNA + 391 EF-Tu.GTP.leu1-tRNA + 102 EF-Tu.GTP.leu2-tRNA + 221 EF-Tu.GTP.leuU-tRNA + 68 EF-Tu.GTP.leuZ-tRNA + 51 EF-Tu.GTP.lys1-tRNA + 153 EF-Tu.GTP.met1-tRNA + 204 EF-Tu.GTP.phe1-tRNA + 119 EF-Tu.GTP.pro1-tRNA + 68 EF-Tu.GTP.pro2-tRNA + 17 EF-Tu.GTP.proL-tRNA + 51 EF-Tu.GTP.proM-tRNA + 17 EF-Tu.GTP.ser1-tRNA + 34 EF-Tu.GTP.ser2-tRNA + 85 EF-Tu.GTP.ser3-tRNA + 51 EF-Tu.GTP.serT-tRNA + 136 EF-Tu.GTP.serV-tRNA + 119 EF-Tu.GTP.thr1-tRNA + 34 EF-Tu.GTP.thr2-tRNA + 68 EF-Tu.GTP.thr3-tRNA + 17 EF-Tu.GTP.thrU-tRNA + 119 EF-Tu.GTP.trpT-tRNA + 170 EF-Tu.GTP.tyr1-tRNA + 221 EF-Tu.GTP.val1-tRNA + 85 EF-Tu.GTP.val2-tRNA + 102 EF-Tu.GTP.val3-tRNA + 25075 mg2 + rib_ini_b1292_17 -> rib_70_elo1_b1292_17_cplx. tl_elo_b1292_17_rib1, no gene assigned.
- 4998 H2O + rib_70_elo1_b1292_17_cplx -> 4998 EF-G.GDP + 4998 EF-Tu.GDP + 476 ala1_tRNA + 170 ala2_tRNA + 221 arg1_tRNA + 68 asn1_tRNA + 221 asp1_tRNA + 51 cysT_tRNA + 17 fmet_tRNA + 17 gln1_tRNA + 51 gln2_tRNA + 136 glu1_tRNA + 340 gly1_tRNA + 68 glyT_tRNA + 85 glyU_tRNA + 9996 H+ + 68 hisR_tRNA + 323 ile1_tRNA + 391 leu1_tRNA + 102 leu2_tRNA + 221 leuU_tRNA + 68 leuZ_tRNA + 51 lys1_tRNA + 153 met1_tRNA + 25075 mg2 + 204 phe1_tRNA + 9996 Phosphate + 119 pro1_tRNA + 68 pro2_tRNA + 17 proL_tRNA + 51 proM_tRNA + rib_70_elo2_b1292_17_cplx + 17 ser1_tRNA + 34 ser2_tRNA + 85 ser3_tRNA + 51 serT_tRNA + 136 serV_tRNA + 119 thr1_tRNA + 34 thr2_tRNA + 68 thr3_tRNA + 17 thrU_tRNA + 119 trpT_tRNA + 170 tyr1_tRNA + 221 val1_tRNA + 85 val2_tRNA + 102 val3_tRNA. tl_elo_b1292_17_rib2, no gene assigned.
- 295 EF-G.GTP + 28 EF-Tu.GTP.ala1-tRNA + 10 EF-Tu.GTP.ala2-tRNA + 13 EF-Tu.GTP.arg1-tRNA + 4 EF-Tu.GTP.asn1-tRNA + 13 EF-Tu.GTP.asp1-tRNA + 3 EF-Tu.GTP.cysT-tRNA + EF-Tu.GTP.gln1-tRNA + 3 EF-Tu.GTP.gln2-tRNA + 9 EF-Tu.GTP.glu1-tRNA + 20 EF-Tu.GTP.gly1-tRNA + 4 EF-Tu.GTP.glyT-tRNA + 5 EF-Tu.GTP.glyU-tRNA + 4 EF-Tu.GTP.hisR-tRNA + 19 EF-Tu.GTP.ile1-tRNA + 23 EF-Tu.GTP.leu1-tRNA + 6 EF-Tu.GTP.leu2-tRNA + 13 EF-Tu.GTP.leuU-tRNA + 4 EF-Tu.GTP.leuZ-tRNA + 3 EF-Tu.GTP.lys1-tRNA + 9 EF-Tu.GTP.met1-tRNA + 12 EF-Tu.GTP.phe1-tRNA + 7 EF-Tu.GTP.pro1-tRNA + 4 EF-Tu.GTP.pro2-tRNA + EF-Tu.GTP.proL-tRNA + 3 EF-Tu.GTP.proM-tRNA + EF-Tu.GTP.ser1-tRNA + 2 EF-Tu.GTP.ser2-tRNA + 5 EF-Tu.GTP.ser3-tRNA + 3 EF-Tu.GTP.serT-tRNA + 8 EF-Tu.GTP.serV-tRNA + 7 EF-Tu.GTP.thr1-tRNA + 2 EF-Tu.GTP.thr2-tRNA + 4 EF-Tu.GTP.thr3-tRNA + EF-Tu.GTP.thrU-tRNA + 7 EF-Tu.GTP.trpT-tRNA + 10 EF-Tu.GTP.tyr1-tRNA + 13 EF-Tu.GTP.val1-tRNA + 5 EF-Tu.GTP.val2-tRNA + 6 EF-Tu.GTP.val3-tRNA + 1475 mg2 + rib_ini_b1292_1 -> rib_70_elo1_b1292_1_cplx. tl_elo_b1292_1_rib1, no gene assigned.
- 294 H2O + rib_70_elo1_b1292_1_cplx -> 294 EF-G.GDP + 294 EF-Tu.GDP + 28 ala1_tRNA + 10 ala2_tRNA + 13 arg1_tRNA + 4 asn1_tRNA + 13 asp1_tRNA + 3 cysT_tRNA + fmet_tRNA + gln1_tRNA + 3 gln2_tRNA + 8 glu1_tRNA + 20 gly1_tRNA + 4 glyT_tRNA + 5 glyU_tRNA + 588 H+ + 4 hisR_tRNA + 19 ile1_tRNA + 23 leu1_tRNA + 6 leu2_tRNA + 13 leuU_tRNA + 4 leuZ_tRNA + 3 lys1_tRNA + 9 met1_tRNA + 1475 mg2 + 12 phe1_tRNA + 588 Phosphate + 7 pro1_tRNA + 4 pro2_tRNA + proL_tRNA + 3 proM_tRNA + rib_70_elo2_b1292_1_cplx + ser1_tRNA + 2 ser2_tRNA + 5 ser3_tRNA + 3 serT_tRNA + 8 serV_tRNA + 7 thr1_tRNA + 2 thr2_tRNA + 4 thr3_tRNA + thrU_tRNA + 7 trpT_tRNA + 10 tyr1_tRNA + 13 val1_tRNA + 5 val2_tRNA + 6 val3_tRNA. tl_elo_b1292_1_rib2, no gene assigned.
- 2360 EF-G.GTP + 224 EF-Tu.GTP.ala1-tRNA + 80 EF-Tu.GTP.ala2-tRNA + 104 EF-Tu.GTP.arg1-tRNA + 32 EF-Tu.GTP.asn1-tRNA + 104 EF-Tu.GTP.asp1-tRNA + 24 EF-Tu.GTP.cysT-tRNA + 8 EF-Tu.GTP.gln1-tRNA + 24 EF-Tu.GTP.gln2-tRNA + 72 EF-Tu.GTP.glu1-tRNA + 160 EF-Tu.GTP.gly1-tRNA + 32 EF-Tu.GTP.glyT-tRNA + 40 EF-Tu.GTP.glyU-tRNA + 32 EF-Tu.GTP.hisR-tRNA + 152 EF-Tu.GTP.ile1-tRNA + 184 EF-Tu.GTP.leu1-tRNA + 48 EF-Tu.GTP.leu2-tRNA + 104 EF-Tu.GTP.leuU-tRNA + 32 EF-Tu.GTP.leuZ-tRNA + 24 EF-Tu.GTP.lys1-tRNA + 72 EF-Tu.GTP.met1-tRNA + 96 EF-Tu.GTP.phe1-tRNA + 56 EF-Tu.GTP.pro1-tRNA + 32 EF-Tu.GTP.pro2-tRNA + 8 EF-Tu.GTP.proL-tRNA + 24 EF-Tu.GTP.proM-tRNA + 8 EF-Tu.GTP.ser1-tRNA + 16 EF-Tu.GTP.ser2-tRNA + 40 EF-Tu.GTP.ser3-tRNA + 24 EF-Tu.GTP.serT-tRNA + 64 EF-Tu.GTP.serV-tRNA + 56 EF-Tu.GTP.thr1-tRNA + 16 EF-Tu.GTP.thr2-tRNA + 32 EF-Tu.GTP.thr3-tRNA + 8 EF-Tu.GTP.thrU-tRNA + 56 EF-Tu.GTP.trpT-tRNA + 80 EF-Tu.GTP.tyr1-tRNA + 104 EF-Tu.GTP.val1-tRNA + 40 EF-Tu.GTP.val2-tRNA + 48 EF-Tu.GTP.val3-tRNA + 11800 mg2 + rib_ini_b1292_8 -> rib_70_elo1_b1292_8_cplx. tl_elo_b1292_8_rib1, no gene assigned.
- 2352 H2O + rib_70_elo1_b1292_8_cplx -> 2352 EF-G.GDP + 2352 EF-Tu.GDP + 224 ala1_tRNA + 80 ala2_tRNA + 104 arg1_tRNA + 32 asn1_tRNA + 104 asp1_tRNA + 24 cysT_tRNA + 8 fmet_tRNA + 8 gln1_tRNA + 24 gln2_tRNA + 64 glu1_tRNA + 160 gly1_tRNA + 32 glyT_tRNA + 40 glyU_tRNA + 4704 H+ + 32 hisR_tRNA + 152 ile1_tRNA + 184 leu1_tRNA + 48 leu2_tRNA + 104 leuU_tRNA + 32 leuZ_tRNA + 24 lys1_tRNA + 72 met1_tRNA + 11800 mg2 + 96 phe1_tRNA + 4704 Phosphate + 56 pro1_tRNA + 32 pro2_tRNA + 8 proL_tRNA + 24 proM_tRNA + rib_70_elo2_b1292_8_cplx + 8 ser1_tRNA + 16 ser2_tRNA + 40 ser3_tRNA + 24 serT_tRNA + 64 serV_tRNA + 56 thr1_tRNA + 16 thr2_tRNA + 32 thr3_tRNA + 8 thrU_tRNA + 56 trpT_tRNA + 80 tyr1_tRNA + 104 val1_tRNA + 40 val2_tRNA + 48 val3_tRNA. tl_elo_b1292_8_rib2, no gene assigned.
- 5760 EF-G.GTP + 270 EF-Tu.GTP.ala1-tRNA + 216 EF-Tu.GTP.ala2-tRNA + 270 EF-Tu.GTP.arg1-tRNA + 18 EF-Tu.GTP.argX-tRNA + 180 EF-Tu.GTP.asn1-tRNA + 162 EF-Tu.GTP.asp1-tRNA + 54 EF-Tu.GTP.cysT-tRNA + 108 EF-Tu.GTP.gln1-tRNA + 36 EF-Tu.GTP.gln2-tRNA + 162 EF-Tu.GTP.glu1-tRNA + 270 EF-Tu.GTP.gly1-tRNA + 18 EF-Tu.GTP.glyT-tRNA + 72 EF-Tu.GTP.glyU-tRNA + 126 EF-Tu.GTP.hisR-tRNA + 594 EF-Tu.GTP.ile1-tRNA + 18 EF-Tu.GTP.ile2-tRNA + 342 EF-Tu.GTP.leu1-tRNA + 216 EF-Tu.GTP.leu2-tRNA + 90 EF-Tu.GTP.leuU-tRNA + 18 EF-Tu.GTP.leuW-tRNA + 180 EF-Tu.GTP.leuZ-tRNA + 108 EF-Tu.GTP.lys1-tRNA + 198 EF-Tu.GTP.met1-tRNA + 342 EF-Tu.GTP.phe1-tRNA + 144 EF-Tu.GTP.pro1-tRNA + 54 EF-Tu.GTP.pro2-tRNA + 54 EF-Tu.GTP.proL-tRNA + 36 EF-Tu.GTP.proM-tRNA + 54 EF-Tu.GTP.ser1-tRNA + 18 EF-Tu.GTP.ser2-tRNA + 54 EF-Tu.GTP.ser3-tRNA + 108 EF-Tu.GTP.serT-tRNA + 108 EF-Tu.GTP.serV-tRNA + 162 EF-Tu.GTP.thr1-tRNA + 54 EF-Tu.GTP.thr2-tRNA + 90 EF-Tu.GTP.thr3-tRNA + 18 EF-Tu.GTP.thrU-tRNA + 216 EF-Tu.GTP.trpT-tRNA + 108 EF-Tu.GTP.tyr1-tRNA + 198 EF-Tu.GTP.val1-tRNA + 54 EF-Tu.GTP.val2-tRNA + 162 EF-Tu.GTP.val3-tRNA + 28800 mg2 + rib_ini_b1293_18 -> rib_70_elo1_b1293_18_cplx. tl_elo_b1293_18_rib1, no gene assigned.
- 5742 H2O + rib_70_elo1_b1293_18_cplx -> 5742 EF-G.GDP + 5742 EF-Tu.GDP + 270 ala1_tRNA + 216 ala2_tRNA + 252 arg1_tRNA + 18 argX_tRNA + 180 asn1_tRNA + 162 asp1_tRNA + 54 cysT_tRNA + 18 fmet_tRNA + 108 gln1_tRNA + 36 gln2_tRNA + 162 glu1_tRNA + 270 gly1_tRNA + 18 glyT_tRNA + 72 glyU_tRNA + 11484 H+ + 126 hisR_tRNA + 594 ile1_tRNA + 18 ile2_tRNA + 342 leu1_tRNA + 216 leu2_tRNA + 90 leuU_tRNA + 18 leuW_tRNA + 180 leuZ_tRNA + 108 lys1_tRNA + 198 met1_tRNA + 28800 mg2 + 342 phe1_tRNA + 11484 Phosphate + 144 pro1_tRNA + 54 pro2_tRNA + 54 proL_tRNA + 36 proM_tRNA + rib_70_elo2_b1293_18_cplx + 54 ser1_tRNA + 18 ser2_tRNA + 54 ser3_tRNA + 108 serT_tRNA + 108 serV_tRNA + 162 thr1_tRNA + 54 thr2_tRNA + 90 thr3_tRNA + 18 thrU_tRNA + 216 trpT_tRNA + 108 tyr1_tRNA + 198 val1_tRNA + 54 val2_tRNA + 162 val3_tRNA. tl_elo_b1293_18_rib2, no gene assigned.
- 320 EF-G.GTP + 15 EF-Tu.GTP.ala1-tRNA + 12 EF-Tu.GTP.ala2-tRNA + 15 EF-Tu.GTP.arg1-tRNA + EF-Tu.GTP.argX-tRNA + 10 EF-Tu.GTP.asn1-tRNA + 9 EF-Tu.GTP.asp1-tRNA + 3 EF-Tu.GTP.cysT-tRNA + 6 EF-Tu.GTP.gln1-tRNA + 2 EF-Tu.GTP.gln2-tRNA + 9 EF-Tu.GTP.glu1-tRNA + 15 EF-Tu.GTP.gly1-tRNA + EF-Tu.GTP.glyT-tRNA + 4 EF-Tu.GTP.glyU-tRNA + 7 EF-Tu.GTP.hisR-tRNA + 33 EF-Tu.GTP.ile1-tRNA + EF-Tu.GTP.ile2-tRNA + 19 EF-Tu.GTP.leu1-tRNA + 12 EF-Tu.GTP.leu2-tRNA + 5 EF-Tu.GTP.leuU-tRNA + EF-Tu.GTP.leuW-tRNA + 10 EF-Tu.GTP.leuZ-tRNA + 6 EF-Tu.GTP.lys1-tRNA + 11 EF-Tu.GTP.met1-tRNA + 19 EF-Tu.GTP.phe1-tRNA + 8 EF-Tu.GTP.pro1-tRNA + 3 EF-Tu.GTP.pro2-tRNA + 3 EF-Tu.GTP.proL-tRNA + 2 EF-Tu.GTP.proM-tRNA + 3 EF-Tu.GTP.ser1-tRNA + EF-Tu.GTP.ser2-tRNA + 3 EF-Tu.GTP.ser3-tRNA + 6 EF-Tu.GTP.serT-tRNA + 6 EF-Tu.GTP.serV-tRNA + 9 EF-Tu.GTP.thr1-tRNA + 3 EF-Tu.GTP.thr2-tRNA + 5 EF-Tu.GTP.thr3-tRNA + EF-Tu.GTP.thrU-tRNA + 12 EF-Tu.GTP.trpT-tRNA + 6 EF-Tu.GTP.tyr1-tRNA + 11 EF-Tu.GTP.val1-tRNA + 3 EF-Tu.GTP.val2-tRNA + 9 EF-Tu.GTP.val3-tRNA + 1600 mg2 + rib_ini_b1293_1 -> rib_70_elo1_b1293_1_cplx. tl_elo_b1293_1_rib1, no gene assigned.
- 319 H2O + rib_70_elo1_b1293_1_cplx -> 319 EF-G.GDP + 319 EF-Tu.GDP + 15 ala1_tRNA + 12 ala2_tRNA + 14 arg1_tRNA + argX_tRNA + 10 asn1_tRNA + 9 asp1_tRNA + 3 cysT_tRNA + fmet_tRNA + 6 gln1_tRNA + 2 gln2_tRNA + 9 glu1_tRNA + 15 gly1_tRNA + glyT_tRNA + 4 glyU_tRNA + 638 H+ + 7 hisR_tRNA + 33 ile1_tRNA + ile2_tRNA + 19 leu1_tRNA + 12 leu2_tRNA + 5 leuU_tRNA + leuW_tRNA + 10 leuZ_tRNA + 6 lys1_tRNA + 11 met1_tRNA + 1600 mg2 + 19 phe1_tRNA + 638 Phosphate + 8 pro1_tRNA + 3 pro2_tRNA + 3 proL_tRNA + 2 proM_tRNA + rib_70_elo2_b1293_1_cplx + 3 ser1_tRNA + ser2_tRNA + 3 ser3_tRNA + 6 serT_tRNA + 6 serV_tRNA + 9 thr1_tRNA + 3 thr2_tRNA + 5 thr3_tRNA + thrU_tRNA + 12 trpT_tRNA + 6 tyr1_tRNA + 11 val1_tRNA + 3 val2_tRNA + 9 val3_tRNA. tl_elo_b1293_1_rib2, no gene assigned.
- 2880 EF-G.GTP + 135 EF-Tu.GTP.ala1-tRNA + 108 EF-Tu.GTP.ala2-tRNA + 135 EF-Tu.GTP.arg1-tRNA + 9 EF-Tu.GTP.argX-tRNA + 90 EF-Tu.GTP.asn1-tRNA + 81 EF-Tu.GTP.asp1-tRNA + 27 EF-Tu.GTP.cysT-tRNA + 54 EF-Tu.GTP.gln1-tRNA + 18 EF-Tu.GTP.gln2-tRNA + 81 EF-Tu.GTP.glu1-tRNA + 135 EF-Tu.GTP.gly1-tRNA + 9 EF-Tu.GTP.glyT-tRNA + 36 EF-Tu.GTP.glyU-tRNA + 63 EF-Tu.GTP.hisR-tRNA + 297 EF-Tu.GTP.ile1-tRNA + 9 EF-Tu.GTP.ile2-tRNA + 171 EF-Tu.GTP.leu1-tRNA + 108 EF-Tu.GTP.leu2-tRNA + 45 EF-Tu.GTP.leuU-tRNA + 9 EF-Tu.GTP.leuW-tRNA + 90 EF-Tu.GTP.leuZ-tRNA + 54 EF-Tu.GTP.lys1-tRNA + 99 EF-Tu.GTP.met1-tRNA + 171 EF-Tu.GTP.phe1-tRNA + 72 EF-Tu.GTP.pro1-tRNA + 27 EF-Tu.GTP.pro2-tRNA + 27 EF-Tu.GTP.proL-tRNA + 18 EF-Tu.GTP.proM-tRNA + 27 EF-Tu.GTP.ser1-tRNA + 9 EF-Tu.GTP.ser2-tRNA + 27 EF-Tu.GTP.ser3-tRNA + 54 EF-Tu.GTP.serT-tRNA + 54 EF-Tu.GTP.serV-tRNA + 81 EF-Tu.GTP.thr1-tRNA + 27 EF-Tu.GTP.thr2-tRNA + 45 EF-Tu.GTP.thr3-tRNA + 9 EF-Tu.GTP.thrU-tRNA + 108 EF-Tu.GTP.trpT-tRNA + 54 EF-Tu.GTP.tyr1-tRNA + 99 EF-Tu.GTP.val1-tRNA + 27 EF-Tu.GTP.val2-tRNA + 81 EF-Tu.GTP.val3-tRNA + 14400 mg2 + rib_ini_b1293_9 -> rib_70_elo1_b1293_9_cplx. tl_elo_b1293_9_rib1, no gene assigned.
- 2871 H2O + rib_70_elo1_b1293_9_cplx -> 2871 EF-G.GDP + 2871 EF-Tu.GDP + 135 ala1_tRNA + 108 ala2_tRNA + 126 arg1_tRNA + 9 argX_tRNA + 90 asn1_tRNA + 81 asp1_tRNA + 27 cysT_tRNA + 9 fmet_tRNA + 54 gln1_tRNA + 18 gln2_tRNA + 81 glu1_tRNA + 135 gly1_tRNA + 9 glyT_tRNA + 36 glyU_tRNA + 5742 H+ + 63 hisR_tRNA + 297 ile1_tRNA + 9 ile2_tRNA + 171 leu1_tRNA + 108 leu2_tRNA + 45 leuU_tRNA + 9 leuW_tRNA + 90 leuZ_tRNA + 54 lys1_tRNA + 99 met1_tRNA + 14400 mg2 + 171 phe1_tRNA + 5742 Phosphate + 72 pro1_tRNA + 27 pro2_tRNA + 27 proL_tRNA + 18 proM_tRNA + rib_70_elo2_b1293_9_cplx + 27 ser1_tRNA + 9 ser2_tRNA + 27 ser3_tRNA + 54 serT_tRNA + 54 serV_tRNA + 81 thr1_tRNA + 27 thr2_tRNA + 45 thr3_tRNA + 9 thrU_tRNA + 108 trpT_tRNA + 54 tyr1_tRNA + 99 val1_tRNA + 27 val2_tRNA + 81 val3_tRNA. tl_elo_b1293_9_rib2, no gene assigned.
- 8736 EF-G.GTP + 544 EF-Tu.GTP.ala1-tRNA + 336 EF-Tu.GTP.ala2-tRNA + 544 EF-Tu.GTP.arg1-tRNA + 48 EF-Tu.GTP.argX-tRNA + 384 EF-Tu.GTP.asn1-tRNA + 576 EF-Tu.GTP.asp1-tRNA + 64 EF-Tu.GTP.cysT-tRNA + 352 EF-Tu.GTP.gln1-tRNA + 128 EF-Tu.GTP.gln2-tRNA + 384 EF-Tu.GTP.glu1-tRNA + 256 EF-Tu.GTP.gly1-tRNA + 32 EF-Tu.GTP.glyT-tRNA + 112 EF-Tu.GTP.glyU-tRNA + 176 EF-Tu.GTP.hisR-tRNA + 288 EF-Tu.GTP.ile1-tRNA + 400 EF-Tu.GTP.leu1-tRNA + 208 EF-Tu.GTP.leu2-tRNA + 192 EF-Tu.GTP.leuU-tRNA + 48 EF-Tu.GTP.leuW-tRNA + 160 EF-Tu.GTP.leuZ-tRNA + 352 EF-Tu.GTP.lys1-tRNA + 144 EF-Tu.GTP.met1-tRNA + 368 EF-Tu.GTP.phe1-tRNA + 320 EF-Tu.GTP.pro1-tRNA + 48 EF-Tu.GTP.pro2-tRNA + 128 EF-Tu.GTP.proL-tRNA + 48 EF-Tu.GTP.proM-tRNA + 96 EF-Tu.GTP.ser1-tRNA + 80 EF-Tu.GTP.ser2-tRNA + 192 EF-Tu.GTP.ser3-tRNA + 16 EF-Tu.GTP.serT-tRNA + 288 EF-Tu.GTP.serV-tRNA + 208 EF-Tu.GTP.thr1-tRNA + 64 EF-Tu.GTP.thr2-tRNA + 96 EF-Tu.GTP.thr3-tRNA + 16 EF-Tu.GTP.thrU-tRNA + 176 EF-Tu.GTP.trpT-tRNA + 304 EF-Tu.GTP.tyr1-tRNA + 320 EF-Tu.GTP.val1-tRNA + 176 EF-Tu.GTP.val2-tRNA + 64 EF-Tu.GTP.val3-tRNA + 43680 mg2 + rib_ini_b1294_16 -> rib_70_elo1_b1294_16_cplx. tl_elo_b1294_16_rib1, no gene assigned.
- 8720 H2O + rib_70_elo1_b1294_16_cplx -> 8720 EF-G.GDP + 8720 EF-Tu.GDP + 544 ala1_tRNA + 336 ala2_tRNA + 544 arg1_tRNA + 48 argX_tRNA + 384 asn1_tRNA + 576 asp1_tRNA + 64 cysT_tRNA + 16 fmet_tRNA + 352 gln1_tRNA + 128 gln2_tRNA + 384 glu1_tRNA + 256 gly1_tRNA + 32 glyT_tRNA + 112 glyU_tRNA + 17440 H+ + 176 hisR_tRNA + 288 ile1_tRNA + 400 leu1_tRNA + 208 leu2_tRNA + 192 leuU_tRNA + 48 leuW_tRNA + 160 leuZ_tRNA + 352 lys1_tRNA + 144 met1_tRNA + 43680 mg2 + 368 phe1_tRNA + 17440 Phosphate + 320 pro1_tRNA + 48 pro2_tRNA + 128 proL_tRNA + 32 proM_tRNA + rib_70_elo2_b1294_16_cplx + 96 ser1_tRNA + 80 ser2_tRNA + 192 ser3_tRNA + 16 serT_tRNA + 288 serV_tRNA + 208 thr1_tRNA + 64 thr2_tRNA + 96 thr3_tRNA + 16 thrU_tRNA + 176 trpT_tRNA + 304 tyr1_tRNA + 320 val1_tRNA + 176 val2_tRNA + 64 val3_tRNA. tl_elo_b1294_16_rib2, no gene assigned.
- 546 EF-G.GTP + 34 EF-Tu.GTP.ala1-tRNA + 21 EF-Tu.GTP.ala2-tRNA + 34 EF-Tu.GTP.arg1-tRNA + 3 EF-Tu.GTP.argX-tRNA + 24 EF-Tu.GTP.asn1-tRNA + 36 EF-Tu.GTP.asp1-tRNA + 4 EF-Tu.GTP.cysT-tRNA + 22 EF-Tu.GTP.gln1-tRNA + 8 EF-Tu.GTP.gln2-tRNA + 24 EF-Tu.GTP.glu1-tRNA + 16 EF-Tu.GTP.gly1-tRNA + 2 EF-Tu.GTP.glyT-tRNA + 7 EF-Tu.GTP.glyU-tRNA + 11 EF-Tu.GTP.hisR-tRNA + 18 EF-Tu.GTP.ile1-tRNA + 25 EF-Tu.GTP.leu1-tRNA + 13 EF-Tu.GTP.leu2-tRNA + 12 EF-Tu.GTP.leuU-tRNA + 3 EF-Tu.GTP.leuW-tRNA + 10 EF-Tu.GTP.leuZ-tRNA + 22 EF-Tu.GTP.lys1-tRNA + 9 EF-Tu.GTP.met1-tRNA + 23 EF-Tu.GTP.phe1-tRNA + 20 EF-Tu.GTP.pro1-tRNA + 3 EF-Tu.GTP.pro2-tRNA + 8 EF-Tu.GTP.proL-tRNA + 3 EF-Tu.GTP.proM-tRNA + 6 EF-Tu.GTP.ser1-tRNA + 5 EF-Tu.GTP.ser2-tRNA + 12 EF-Tu.GTP.ser3-tRNA + EF-Tu.GTP.serT-tRNA + 18 EF-Tu.GTP.serV-tRNA + 13 EF-Tu.GTP.thr1-tRNA + 4 EF-Tu.GTP.thr2-tRNA + 6 EF-Tu.GTP.thr3-tRNA + EF-Tu.GTP.thrU-tRNA + 11 EF-Tu.GTP.trpT-tRNA + 19 EF-Tu.GTP.tyr1-tRNA + 20 EF-Tu.GTP.val1-tRNA + 11 EF-Tu.GTP.val2-tRNA + 4 EF-Tu.GTP.val3-tRNA + 2730 mg2 + rib_ini_b1294_1 -> rib_70_elo1_b1294_1_cplx. tl_elo_b1294_1_rib1, no gene assigned.
- 545 H2O + rib_70_elo1_b1294_1_cplx -> 545 EF-G.GDP + 545 EF-Tu.GDP + 34 ala1_tRNA + 21 ala2_tRNA + 34 arg1_tRNA + 3 argX_tRNA + 24 asn1_tRNA + 36 asp1_tRNA + 4 cysT_tRNA + fmet_tRNA + 22 gln1_tRNA + 8 gln2_tRNA + 24 glu1_tRNA + 16 gly1_tRNA + 2 glyT_tRNA + 7 glyU_tRNA + 1090 H+ + 11 hisR_tRNA + 18 ile1_tRNA + 25 leu1_tRNA + 13 leu2_tRNA + 12 leuU_tRNA + 3 leuW_tRNA + 10 leuZ_tRNA + 22 lys1_tRNA + 9 met1_tRNA + 2730 mg2 + 23 phe1_tRNA + 1090 Phosphate + 20 pro1_tRNA + 3 pro2_tRNA + 8 proL_tRNA + 2 proM_tRNA + rib_70_elo2_b1294_1_cplx + 6 ser1_tRNA + 5 ser2_tRNA + 12 ser3_tRNA + serT_tRNA + 18 serV_tRNA + 13 thr1_tRNA + 4 thr2_tRNA + 6 thr3_tRNA + thrU_tRNA + 11 trpT_tRNA + 19 tyr1_tRNA + 20 val1_tRNA + 11 val2_tRNA + 4 val3_tRNA. tl_elo_b1294_1_rib2, no gene assigned.
- 17472 EF-G.GTP + 1088 EF-Tu.GTP.ala1-tRNA + 672 EF-Tu.GTP.ala2-tRNA + 1088 EF-Tu.GTP.arg1-tRNA + 96 EF-Tu.GTP.argX-tRNA + 768 EF-Tu.GTP.asn1-tRNA + 1152 EF-Tu.GTP.asp1-tRNA + 128 EF-Tu.GTP.cysT-tRNA + 704 EF-Tu.GTP.gln1-tRNA + 256 EF-Tu.GTP.gln2-tRNA + 768 EF-Tu.GTP.glu1-tRNA + 512 EF-Tu.GTP.gly1-tRNA + 64 EF-Tu.GTP.glyT-tRNA + 224 EF-Tu.GTP.glyU-tRNA + 352 EF-Tu.GTP.hisR-tRNA + 576 EF-Tu.GTP.ile1-tRNA + 800 EF-Tu.GTP.leu1-tRNA + 416 EF-Tu.GTP.leu2-tRNA + 384 EF-Tu.GTP.leuU-tRNA + 96 EF-Tu.GTP.leuW-tRNA + 320 EF-Tu.GTP.leuZ-tRNA + 704 EF-Tu.GTP.lys1-tRNA + 288 EF-Tu.GTP.met1-tRNA + 736 EF-Tu.GTP.phe1-tRNA + 640 EF-Tu.GTP.pro1-tRNA + 96 EF-Tu.GTP.pro2-tRNA + 256 EF-Tu.GTP.proL-tRNA + 96 EF-Tu.GTP.proM-tRNA + 192 EF-Tu.GTP.ser1-tRNA + 160 EF-Tu.GTP.ser2-tRNA + 384 EF-Tu.GTP.ser3-tRNA + 32 EF-Tu.GTP.serT-tRNA + 576 EF-Tu.GTP.serV-tRNA + 416 EF-Tu.GTP.thr1-tRNA + 128 EF-Tu.GTP.thr2-tRNA + 192 EF-Tu.GTP.thr3-tRNA + 32 EF-Tu.GTP.thrU-tRNA + 352 EF-Tu.GTP.trpT-tRNA + 608 EF-Tu.GTP.tyr1-tRNA + 640 EF-Tu.GTP.val1-tRNA + 352 EF-Tu.GTP.val2-tRNA + 128 EF-Tu.GTP.val3-tRNA + 87360 mg2 + rib_ini_b1294_32 -> rib_70_elo1_b1294_32_cplx. tl_elo_b1294_32_rib1, no gene assigned.
- 17440 H2O + rib_70_elo1_b1294_32_cplx -> 17440 EF-G.GDP + 17440 EF-Tu.GDP + 1088 ala1_tRNA + 672 ala2_tRNA + 1088 arg1_tRNA + 96 argX_tRNA + 768 asn1_tRNA + 1152 asp1_tRNA + 128 cysT_tRNA + 32 fmet_tRNA + 704 gln1_tRNA + 256 gln2_tRNA + 768 glu1_tRNA + 512 gly1_tRNA + 64 glyT_tRNA + 224 glyU_tRNA + 34880 H+ + 352 hisR_tRNA + 576 ile1_tRNA + 800 leu1_tRNA + 416 leu2_tRNA + 384 leuU_tRNA + 96 leuW_tRNA + 320 leuZ_tRNA + 704 lys1_tRNA + 288 met1_tRNA + 87360 mg2 + 736 phe1_tRNA + 34880 Phosphate + 640 pro1_tRNA + 96 pro2_tRNA + 256 proL_tRNA + 64 proM_tRNA + rib_70_elo2_b1294_32_cplx + 192 ser1_tRNA + 160 ser2_tRNA + 384 ser3_tRNA + 32 serT_tRNA + 576 serV_tRNA + 416 thr1_tRNA + 128 thr2_tRNA + 192 thr3_tRNA + 32 thrU_tRNA + 352 trpT_tRNA + 608 tyr1_tRNA + 640 val1_tRNA + 352 val2_tRNA + 128 val3_tRNA. tl_elo_b1294_32_rib2, no gene assigned.
- 5980 EF-G.GTP + 390 EF-Tu.GTP.ala1-tRNA + 156 EF-Tu.GTP.ala2-tRNA + 156 EF-Tu.GTP.arg1-tRNA + 13 EF-Tu.GTP.argU-tRNA + 26 EF-Tu.GTP.argX-tRNA + 221 EF-Tu.GTP.asn1-tRNA + 169 EF-Tu.GTP.asp1-tRNA + 26 EF-Tu.GTP.cysT-tRNA + 78 EF-Tu.GTP.gln1-tRNA + 39 EF-Tu.GTP.gln2-tRNA + 130 EF-Tu.GTP.glu1-tRNA + 325 EF-Tu.GTP.gly1-tRNA + 52 EF-Tu.GTP.glyT-tRNA + 39 EF-Tu.GTP.glyU-tRNA + 117 EF-Tu.GTP.hisR-tRNA + 364 EF-Tu.GTP.ile1-tRNA + 442 EF-Tu.GTP.leu1-tRNA + 104 EF-Tu.GTP.leu2-tRNA + 156 EF-Tu.GTP.leuU-tRNA + 78 EF-Tu.GTP.leuZ-tRNA + 208 EF-Tu.GTP.lys1-tRNA + 143 EF-Tu.GTP.met1-tRNA + 468 EF-Tu.GTP.phe1-tRNA + 234 EF-Tu.GTP.pro1-tRNA + 13 EF-Tu.GTP.pro2-tRNA + 26 EF-Tu.GTP.proL-tRNA + 26 EF-Tu.GTP.proM-tRNA + 65 EF-Tu.GTP.ser1-tRNA + 13 EF-Tu.GTP.ser2-tRNA + 130 EF-Tu.GTP.ser3-tRNA + 91 EF-Tu.GTP.serT-tRNA + 104 EF-Tu.GTP.serV-tRNA + 169 EF-Tu.GTP.thr1-tRNA + 26 EF-Tu.GTP.thr2-tRNA + 143 EF-Tu.GTP.thr3-tRNA + 26 EF-Tu.GTP.thrU-tRNA + 143 EF-Tu.GTP.trpT-tRNA + 208 EF-Tu.GTP.tyr1-tRNA + 377 EF-Tu.GTP.val1-tRNA + 182 EF-Tu.GTP.val2-tRNA + 104 EF-Tu.GTP.val3-tRNA + 29900 mg2 + rib_ini_b1296_13 -> rib_70_elo1_b1296_13_cplx. tl_elo_b1296_13_rib1, no gene assigned.
- 5967 H2O + rib_70_elo1_b1296_13_cplx -> 5967 EF-G.GDP + 5967 EF-Tu.GDP + 390 ala1_tRNA + 156 ala2_tRNA + 156 arg1_tRNA + 13 argU_tRNA + 26 argX_tRNA + 221 asn1_tRNA + 169 asp1_tRNA + 26 cysT_tRNA + 13 fmet_tRNA + 78 gln1_tRNA + 39 gln2_tRNA + 130 glu1_tRNA + 325 gly1_tRNA + 52 glyT_tRNA + 39 glyU_tRNA + 11934 H+ + 117 hisR_tRNA + 364 ile1_tRNA + 442 leu1_tRNA + 104 leu2_tRNA + 156 leuU_tRNA + 78 leuZ_tRNA + 208 lys1_tRNA + 143 met1_tRNA + 29900 mg2 + 468 phe1_tRNA + 11934 Phosphate + 234 pro1_tRNA + 13 pro2_tRNA + 26 proL_tRNA + 26 proM_tRNA + rib_70_elo2_b1296_13_cplx + 65 ser1_tRNA + 13 ser2_tRNA + 130 ser3_tRNA + 91 serT_tRNA + 104 serV_tRNA + 169 thr1_tRNA + 26 thr2_tRNA + 130 thr3_tRNA + 26 thrU_tRNA + 143 trpT_tRNA + 208 tyr1_tRNA + 377 val1_tRNA + 182 val2_tRNA + 104 val3_tRNA. tl_elo_b1296_13_rib2, no gene assigned.